One subsystem of Path2Models BMID000000140328, a genome-scale metabolic model of Tropheryma whipplei (strain Twist): 8 reactions and 2 genes.
The model assigns no subsystems; reactions are grouped by the KEGG pathway of their KEGG reaction, so a group may be only a fragment of its pathway. Arrows are two-way because the pipeline did not curate directions.

1. L-Glutamate:ammonia ligase (ADP-forming), EC 6.3.1.2
   H(+) + L-glutamine zwitterion + ADP + phosphate <=> NH4(+) + ATP + L-glutamate  (intracellular)
   Genes: TWT261

2. L-Glutamine amidohydrolase, EC 1.4.1.13, 1.4.7.1, 3.5.1.2, 3.5.1.38, 4.3.3.6, 6.3.5.4, 6.3.5.5
   H2O + L-glutamine zwitterion <=> NH4(+) + L-glutamate  (intracellular)
   Genes: TWT261

3. L-Proline:NAD+ 5-oxidoreductase, EC 1.5.1.2, 1.5.99.8
   H(+) + H(+) + NADH(2-) + (S)-1-pyrroline-5-carboxylate <=> L-proline + NAD(+)  (intracellular)
   Genes: TWT752

4. trans-4-Hydroxy-L-proline:NAD+ 5-oxidoreductase, EC 1.5.1.12, 1.5.1.2
   H(+) + H(+) + NADH(2-) + 1-pyrroline-3-hydroxy-5-carboxylate <=> NAD(+) + trans-4-hydroxy-L-proline zwitterion  (intracellular)
   Genes: TWT752

5. trans-4-Hydroxy-L-proline:NADP+ 5-oxidoreductase, EC 1.5.1.12, 1.5.1.2
   H(+) + H(+) + NADPH + 1-pyrroline-3-hydroxy-5-carboxylate <=> NADP(+) + trans-4-hydroxy-L-proline zwitterion  (intracellular)
   Genes: TWT752

6. trans-4-Hydroxy-L-proline:(acceptor) oxidoreductase, EC 1.5.-.-, 1.5.1.12, 1.5.99.8
   H(+) + FADH2 + 1-pyrroline-3-hydroxy-5-carboxylate <=> trans-4-hydroxy-L-proline zwitterion + FAD  (intracellular)
   Genes: TWT752

7. L-Proline:NADP+ 5-oxidoreductase, EC 1.5.1.2
   2 H(+) + (S)-1-pyrroline-5-carboxylate + NADPH <=> L-proline + NADP(+)  (intracellular)
   Genes: TWT752

8. L-proline:(acceptor) oxidoreductase, EC 1.5.99.8
   H(+) + AH2 + (S)-1-pyrroline-5-carboxylate <=> L-proline + an oxidized electron acceptor  (intracellular)
   Genes: TWT752

Genes: TWT261, TWT752

Subsystem: Arginine and proline metabolism